One subsystem of AGORA 1.03 Klebsiella oxytoca KCTC 1686, a genome-scale metabolic model of Klebsiella oxytoca KCTC 1686: 14 reactions and 16 genes.

1. 3,4-Dihydroxy-2-butanone-4-phosphate synthase, EC 4.1.99.12
   D-ribulose 5-phosphate(2-) → 3,4-dihydroxy-2-butanone 4-phosphate + Formate + H+  (cytosol)
   Genes: 1006551.4.peg.605

2. riboflavin synthase, EC 2.5.1.78, 2.5.1.9
   4-(1-D-Ribitylamino)-5-aminouracil + 3,4-dihydroxy-2-butanone 4-phosphate → 6,7-Dimethyl-8-(1-D-ribityl)lumazine + 2 H2O + phosphate  (cytosol)
   Genes: 1006551.4.peg.2531

3. riboflavin synthase, EC 2.5.1.9
   2 6,7-Dimethyl-8-(1-D-ribityl)lumazine → 4-(1-D-Ribitylamino)-5-aminouracil + Riboflavin  (cytosol)
   Genes: 1006551.4.peg.4440

4. flavin reductase (NAD), EC 1.5.1.36, 1.5.1.41
   H+ + NADH + Riboflavin → NAD+ + Reduced riboflavin  (cytosol)
   Genes: g.23273.CDS.2192

5. Riboflavin Kinase, EC 2.7.1.26
   ATP + Riboflavin → ADP + FMN + H+  (cytosol)
   Genes: 1006551.4.peg.2114

6. FMN Adenylyltransferase, EC 2.7.7.2
   ATP + FMN + H+ → FAD + Diphosphate  (cytosol)
   Genes: 1006551.4.peg.2114

7. Ferroxidase, EC 1.16.3.1
   4 Fe2+ + 4 H+ + O2 → 4 Fe3+ + 2 H2O  (cytosol)
   Genes: g.23273.CDS.3828

8. GTP cyclohydrolase II
   GTP + 3 H2O → 2,5-Diamino-6-hydroxy-4-(5-phosphoribosylamino)-pyrimidine + Formate + 2 H+ + Diphosphate  (cytosol)
   Genes: g.23273.CDS.3677

9. diaminohydroxyphosphoribosylaminopyrimidine deaminase
   2,5-Diamino-6-hydroxy-4-(5-phosphoribosylamino)-pyrimidine + H2O + H+ → 5-Amino-6-(5-phosphoribosylamino)uracil + Ammonium  (cytosol)
   Genes: (g.23273.CDS.2983 and g.23273.CDS.2983) or g.23273.CDS.3313

10. 5-amino-6-(5-phosphoribosylamino)uracil reductase, EC 1.1.1.193
   5-Amino-6-(5-phosphoribosylamino)uracil + H+ + NADPH → 5-Amino-6-(5-phosphoribitylamino)uracil + NADP+  (cytosol)
   Genes: 1006551.4.peg.2530

11. GTP cyclohydrolase II (25drapp), EC 3.5.4.25
   GTP + 3 H2O → 2,5-Diamino-6-(ribosylamino)-4-(3H)-pyrimidinone 5-phosphate + Formate + 2 H+ + Diphosphate  (cytosol)
   Genes: 1006551.4.peg.3688

12. diaminohydroxyphosphoribosylaminopryrimidine deaminase (25drapp), EC 3.5.4.26
   2,5-Diamino-6-(ribosylamino)-4-(3H)-pyrimidinone 5-phosphate + H2O + H+ → 5-Amino-6-(5-phosphoribosylamino)uracil + Ammonium  (cytosol)
   Genes: 1006551.4.peg.2530

13. GTP diphosphokinase, EC 2.7.6.5
   ATP + GTP → AMP + Guanosine 3-diphosphate 5-triphosphate + H+  (cytosol)
   Genes: g.23273.CDS.967 or g.23273.CDS.1805

14. 5-Nucleotidase (dTMP), EC 3.1.3.35, 3.1.3.5, 3.1.3.89
   H2O + NMN → phosphate + N-Ribosylnicotinamide  (cytosol)
   Genes: (g.23273.CDS.1013 or g.23273.CDS.2570) or g.23273.CDS.1395

Genes: 1006551.4.peg.2530, 1006551.4.peg.605, g.23273.CDS.2983, g.23273.CDS.3313, g.23273.CDS.3828, g.23273.CDS.2192, 1006551.4.peg.2114, g.23273.CDS.3677, 1006551.4.peg.3688, g.23273.CDS.967, g.23273.CDS.1805, g.23273.CDS.1013, g.23273.CDS.2570, g.23273.CDS.1395, 1006551.4.peg.2531, 1006551.4.peg.4440

Subsystem: Vitamin B2 metabolism